Pichia stipitis (Fxe/biomodels): Riboflavin metabolism
Organism: Scheffersomyces stipitis
10 reactions.

1. 5-amino-6-(5-phosphoribitylamino)uracil:NADP+ 1'-oxidoreductase (r37)
   NADP+ + 5-Amino-6-(5'-phosphoribitylamino)uracil -> H+ + NADPH + 5-Amino-6-(5'-phosphoribosylamino)uracil  (cytosol)

2. Hydrolases (r708)
   H2O + 5-Amino-6-(5'-phosphoribitylamino)uracil -> Orthophosphate + 5-Amino-6-(1-D-ribitylamino)uracil  (cytosol)

3. 6,7-dimethyl-8-(1-D-ribityl)lumazine:6,7-dimethyl-8-(1-D-ribityl)lumazine 2,3-butanediyltransferase (r489)
   5-Amino-6-(1-D-ribitylamino)uracil + 3,4-Dihydroxy-2-butanone 4-phosphate -> 2 H2O + Orthophosphate + 6,7-Dimethyl-8-(1-D-ribityl)lumazine  (cytosol)

4. 6,7-Dimethyl-8-(1-D-ribityl)lumazine:6,7-dimethyl-8-(1-D-ribityl)lumazine 2,3-butanediyltransferase (r516)
   2 6,7-Dimethyl-8-(1-D-ribityl)lumazine -> 5-Amino-6-(1-D-ribitylamino)uracil + Riboflavin  (cytosol)

5. ATP:riboflavin 5'-phosphotransferase (r569)
   ATP + Riboflavin -> ADP + FMN  (cytosol)

6. ATP:FMN adenylyltransferase (r641)
   ATP + FMN -> Diphosphate + FAD  (cytosol)

7. GTP 7,8-8,9-dihydrolase (diphosphate-forming) (r815)
   3 H2O + GTP -> Diphosphate + Formate + 2,5-Diamino-6-(5'-phosphoribosylamino)-4-pyrimidineone  (cytosol)

8. 2,5-Diamino-6-hydroxy-4-(5-phosphoribosylamino)-pyrimidine (r816)
   H2O + 2,5-Diamino-6-(5'-phosphoribosylamino)-4-pyrimidineone -> NH3 + 5-Amino-6-(5'-phosphoribosylamino)uracil  (cytosol)

9. FAD nucleotidohydrolase (r842)
   H2O + FAD -> AMP + FMN  (cytosol)

10. D-ribulose 5-phosphate formate-lyase (L-3,4-dihydroxybutan-2-one (r881)
   D-Ribulose 5-phosphate -> Formate + 3,4-Dihydroxy-2-butanone 4-phosphate  (cytosol)